S81_minglc_871_04-11-2021 (andreas-wagner-uzh/community-assembly-2022): Arginine and proline metabolism
Organism: an organism or community that the file does not name
11 reactions.
The model file names no subsystems; reactions are grouped by the subsystem or pathway that their identifiers have in BiGG, VMH, KEGG or MetaCyc, so a group may be only a fragment of its pathway.

- O2 + cis-4-Hydroxy-D-proline -> H2O2 + 1-Pyrroline-4-hydroxy-2-carboxylate in the cytosol. cis-4-Hydroxy-D-proline:oxygen oxidoreductase (deaminating), no gene assigned.
- H2O + L-Arginine <-> NH3 + citr-L in the cytosol. L-Arginine iminohydrolase, no gene assigned.
- H2O + agm -> NH3 + N-Carbamoylputrescine in the cytosol. Agmatine iminohydrolase, no gene assigned.
- 2 H2O + NAD + 3-Hydroxy-L-1-pyrroline-5-carboxylate -> NADH + H+ + (2S,4R)-2-amino-4-hydroxypentanedioate in the cytosol. L-1-Pyrroline-3-hydroxy-5-carboxylate:NAD+ oxidoreductase, no gene assigned.
- 2-Oxoglutarate + (2S,4R)-2-amino-4-hydroxypentanedioate -> L-Glutamate + (2R)-2-hydroxy-4-oxopentanedioate in the cytosol. L-erythro-4-Hydroxyglutamate:2-oxoglutarate aminotransferase, no gene assigned.
- L-Glutamate + acorn <-> Ornithine + acglu in the cytosol. N2-Acetyl-L-ornithine:L-glutamate N-acetyltransferase, no gene assigned.
- Ornithine <-> NH3 + L-Proline in the cytosol. L-Ornithine ammonia-lyase(cyclizing), no gene assigned.
- O2 + 2-Oxoglutarate + L-Proline -> CO2 + Succinate + trans-4-Hydroxy-L-proline in the cytosol. L-Proline,2-oxoglutarate:oxygen oxidoreductase (4-hydroxylating), no gene assigned.
- NADP + L-Proline -> NADPH + H+ + 1-Pyrroline-2-carboxylate in the cytosol. L-proline:NADP+ 2-oxidoreductase, no gene assigned.
- NADH + H+ + 3-Hydroxy-L-1-pyrroline-5-carboxylate -> NAD + trans-4-Hydroxy-L-proline in the cytosol. trans-4-Hydroxy-L-proline:NAD+ 5-oxidoreductase, no gene assigned.
- 2-Oxo-5-guanidinopentanoate -> CO2 + 4-Guanidinobutanal in the cytosol. 2-oxo-5-Guanidinopentanoate carboxy-lyase, no gene assigned.